Lactobacillus paralimentarius DSM 13238 = JCM 10415 (Tjmoutinho/Lactobacillus): Glyoxylate and dicarboxylate metabolism
Organism: Companilactobacillus paralimentarius DSM 13238 = JCM 10415
6 reactions and 5 genes.
The model file names no subsystems; reactions are grouped by the subsystem or pathway that their identifiers have in BiGG, VMH, KEGG or MetaCyc, so a group may be only a fragment of its pathway.

1. (R)-Glycerate:NAD+ oxidoreductase (rxn01280_c), EC 1.1.1.60
   NAD + Glycerate ⇌ NADH + H+ + Tartronate semialdehyde  (cytosol)
   Genes: 1122151_._3_._peg_._1632 or 1122151_._3_._peg_._1632

2. (R)-Glycerate:NADP+ oxidoreductase (rxn01281_c), EC 1.1.1.60
   NADP + Glycerate ⇌ NADPH + H+ + Tartronate semialdehyde  (cytosol)
   Genes: 1122151_._3_._peg_._1632 or 1122151_._3_._peg_._1632

3. glycine synthase (rxn00908_c), EC 1.4.4.2, 1.8.1.4, 2.1.2.10
   NAD + Glycine + Tetrahydrofolate ⇌ NADH + CO2 + NH3 + 5-10-Methylenetetrahydrofolate  (cytosol)
   Genes: 1122151_._3_._peg_._1655

4. 4-hydroxy-2-oxoglutarate glyoxylate-lyase (pyruvate-forming) (rxn00328_c), EC 4.1.3.16, 4.1.3.42
   4-Hydroxy-2-oxoglutarate ⇌ Pyruvate + Glyoxalate  (cytosol)
   Genes: (1122151_._3_._peg_._641 and 1122151_._3_._peg_._641) or 1122151_._3_._peg_._641

5. 2-Phosphoglycolate phosphohydrolase (rxn00980_c), EC 3.1.3.18
   H2O + 2-Phosphoglycolate → Phosphate + Glycolate  (cytosol)
   Genes: 1122151_._3_._peg_._1829

6. hydroxypyruvate carboxy-lyase (glycolaldehyde-forming) (rxn01014_c), EC 4.1.1.40
   H+ + Hydroxypyruvate ⇌ CO2 + Glycolaldehyde  (cytosol)
   Genes: 1122151_._3_._peg_._524